Model Exported from COBRA Toolbox (emilpaulitz/PCM): Pentose phosphate pathway
Organism: an organism or community that the file does not name
8 reactions and 6 genes.

1. 6-Phosphogluconolactonase (6PGL_h), EC 3.1.1.31
   H2O, water + Glucono-delta-lactone-6-phosphate → H+, proton + 6-Phospho-D-gluconate  (chloroplast)
   Genes: ATIshikawa_5G31120

2. ATP:D-fructose-6-phosphate 1-phosphotransferase (R00756), EC 2.7.1.11
   Adenosine 5-triphosphate + H+, proton + D-Fructose 6-phosphate → Adenosine 5-diphosphate + Fructose 1,6-bisphosphate  (chloroplast)
   Genes: ATIshikawa_2G22350 or ATIshikawa_5G59980

3. D-Ribose 1,5-phosphomutase (R01057), EC 5.4.2.2
   alpha-D-Ribose 1-phosphate ⇌ 2 H+, proton + D-Ribose 5-phosphate  (chloroplast)
   Genes: At5g51820

4. D-glyceraldehyde 3-phosphate:NADP+ oxidoreductase (R01058), EC 1.2.1.9, 1.2.1.90
   H2O, water + NADP+ + Glyceraldehyde 3-phosphate → NADPH + 2 H+, proton + 3-Phosphoglycerate  (chloroplast)
   Note: Imported from aragem model, gpr from Uniprot

5. beta-D-glucose:NAD+ 1-oxoreductase (R01520), EC 1.1.1.47
   NAD+ + beta-D-Glucose → NADH + H+, proton + D-Glucono-1,5-lactone  (chloroplast)
   Genes: GRMZM2G177077_T01.CDS
   Note: Evidence and GPR from Uniprot or BRENDA

6. D-glucono-1,5-lactone lactonohydrolase (R01519), EC 3.1.1.17
   H2O, water + D-Glucono-1,5-lactone → D-Gluconic acid  (chloroplast)
   Note: Evidence and GPR from Uniprot or BRENDA

7. ATP:D-gluconate 6-phosphotransferase (R01737), EC 2.7.1.12
   Adenosine 5-triphosphate + D-Gluconic acid → Adenosine 5-diphosphate + 2 H+, proton + 6-Phospho-D-gluconate  (chloroplast)
   Genes: Potri.019G048200
   Note: Evidence and GPR from Uniprot or BRENDA

8. beta-D-glucose:NADP+ 1-oxoreductase (R01521), EC 1.1.1.47
   NADP+ + beta-D-Glucose → NADPH + H+, proton + D-Glucono-1,5-lactone  (chloroplast)
   Genes: GRMZM2G177077_T01.CDS
   Note: Evidence and GPR from Uniprot or BRENDA

Genes: ATIshikawa_2G22350, ATIshikawa_5G59980, ATIshikawa_5G31120, At5g51820, GRMZM2G177077_T01.CDS, Potri.019G048200